L_lactis_NZ9000 (DriesClose/Validation-PaRMMoSaHN): anandamide biosynthesis II
Organism: an organism or community that the file does not name
21 reactions and 2 genes.

1. CDP-choline:1,2-diacyl-sn-glycerol cholinephosphotransferase, EC 2.7.8.2, 2.7.8.16
   CDPcholine + 1,2-Diacyl-sn-glycerol => H+ + CMP + Lecithin  (cytosol)
   Genes: KDHFCO_10255
   KEGG R01321; MetaNetX MNXR106923

2. Acyl-CoA:2-acyl-sn-glycerol-3-phosphate O-acyltransferase, EC 2.3.1.51
   Acyl-CoA + 2-Acyl-sn-glycerol 3-phosphate => H+ + CoA + 1,2-diacyl-sn-glycerol 3-phosphate  (cytosol)
   Genes: KDHFCO_00630
   KEGG R02242; MetaNetX MNXR107401

3. CDP-choline:1-alkyl-2-acetylglycerol cholinephosphotransferase, EC 2.7.8.2, 2.7.8.16
   CDPcholine + 1-Alkyl-2-acetyl-sn-glycerol <=> H+ + CMP + 2-Acetyl-1-alkyl-sn-glycero-3-phosphocholine  (cytosol)
   Genes: KDHFCO_10255
   KEGG R04321; MetaNetX MNXR108810

4. CMP-N-trimethyl-2-aminoethylphosphonate:1,2-diacylglycerol cholinephosphotransferase, EC 2.7.8.2, 2.7.8.16
   CMP-2-trimethylaminoethylphosphonate + 1,2-Diacyl-sn-glycerol <=> H+ + CMP + Diacylglyceryl-2-trimethylaminoethylphosphonate  (cytosol)
   Genes: KDHFCO_10255
   KEGG R04922; MetaNetX MNXR109221

5. rxn07266, EC 2.7.8.2, 2.7.8.16
   CDPcholine + 1-Alkyl-2-acylglycerol <=> H+ + CMP + 1-Radyl-2-acyl-sn-glycero-3-phosphocholine  (cytosol)
   Genes: KDHFCO_10255
   MetaNetX MNXR95531

6. 1-tetradecanoyl-sn-glycerol 3-phosphate O-acyltransferase (n-C12:0), EC 2.3.1.51
   H+ + Dodecanoyl-ACP + 1-dodecanoyl-sn-glycerol 3-phosphate => ACP + 1,2-didodecanoyl-sn-glycerol 3-phosphate  (cytosol)
   Genes: KDHFCO_00630

7. 1-tetradecanoyl-sn-glycerol 3-phosphate O-acyltransferase (n-C14:0), EC 2.3.1.51
   H+ + Myristoyl-ACP + 1-tetradecanoyl-sn-glycerol 3-phosphate <=> ACP + 1,2-ditetradecanoyl-sn-glycerol 3-phosphate  (cytosol)
   Genes: KDHFCO_00630
   MetaNetX MNXR120588

8. 1-tetradec-7-enoyl-sn-glycerol 3-phosphate O-acyltransferase (n-C14:1), EC 2.3.1.51
   Tetradecenoyl-ACP + 1-tetradec-7-enoyl-sn-glycerol 3-phosphate => ACP + 1,2-ditetradec-7-enoyl-sn-glycerol 3-phosphate  (cytosol)
   Genes: KDHFCO_00630

9. 1-hexadecanoyl-sn-glycerol 3-phosphate O-acyltransferase (n-C16:0), EC 2.3.1.51
   Palmitoyl-ACP + 1-hexadecanoyl-sn-glycerol 3-phosphate => ACP + 1,2-dihexadecanoyl-sn-glycerol 3-phosphate  (cytosol)
   Genes: KDHFCO_00630

10. 1-hexadec-7-enoyl-sn-glycerol 3-phosphate O-acyltransferase (n-C16:1), EC 2.3.1.51
   Hexadecenoyl-ACP + 1-hexadec-9-enoyl-sn-glycerol 3-phosphate => ACP + 1,2-dihexadec-9-enoyl-sn-glycerol 3-phosphate  (cytosol)
   Genes: KDHFCO_00630

11. 1-octadecanoyl-sn-glycerol 3-phosphate O-acyltransferase (n-C18:0), EC 2.3.1.51
   H+ + Octadecanoyl-ACP + 1-octadecanoyl-sn-glycerol 3-phosphate => ACP + 1,2-dioctadecanoyl-sn-glycerol 3-phosphate  (cytosol)
   Genes: KDHFCO_00630

12. 1-octadec-7-enoyl-sn-glycerol 3-phosphate O-acyltransferase (n-C18:1), EC 2.3.1.51
   Octadecenoyl-ACP + 1-octadec-11-enoyl-sn-glycerol 3-phosphate => ACP + 1,2-dioctadec-11-enoyl-sn-glycerol 3-phosphate  (cytosol)
   Genes: KDHFCO_00630

13. palmitoyl-1-acylglycerol-3-phosphate O-acyltransferase, EC 2.3.1.51
   Palmitoyl-CoA + 1-hexadecanoyl-sn-glycerol 3-phosphate => CoA + 1,2-dihexadecanoyl-sn-glycerol 3-phosphate  (cytosol)
   Genes: KDHFCO_00630

14. myristoyl-1-acylglycerol-3-phosphate O-acyltransferase, EC 2.3.1.51
   H+ + Myristoyl-CoA + 1-tetradecanoyl-sn-glycerol 3-phosphate => CoA + 1,2-ditetradecanoyl-sn-glycerol 3-phosphate  (cytosol)
   Genes: KDHFCO_00630
   MetaNetX MNXR120587

15. stearoyl-1-acylglycerol-3-phosphate O-acyltransferase, EC 2.3.1.51
   H+ + strcoa + 1-octadecanoyl-sn-glycerol 3-phosphate => CoA + 1,2-dioctadecanoyl-sn-glycerol 3-phosphate  (cytosol)
   Genes: KDHFCO_00630

16. isoheptadecanoyl-1-acylglycerol-3-phosphate O-acyltransferase, EC 2.3.1.51
   fa11coa + 1-isoheptadecanoyl-sn-glycerol 3-phosphate => H+ + CoA + 1,2-diisoheptadecanoyl-sn-glycerol 3-phosphate  (cytosol)
   Genes: KDHFCO_00630

17. anteisoheptadecanoyl-1-acylglycerol-3-phosphate O-acyltransferase, EC 2.3.1.51
   fa12coa + 1-anteisoheptadecanoyl-sn-glycerol 3-phosphate => H+ + CoA + 1,2-dianteisoheptadecanoyl-sn-glycerol 3-phosphate  (cytosol)
   Genes: KDHFCO_00630

18. isotetradecanoyl-1-acylglycerol-3-phosphate O-acyltransferase, EC 2.3.1.51
   fa1coa + 1-isotetradecanoyl-sn-glycerol 3-phosphate => H+ + CoA + 1,2-diisotetradecanoyl-sn-glycerol 3-phosphate  (cytosol)
   Genes: KDHFCO_00630

19. isopentadecanoyl-1-acylglycerol-3-phosphate O-acyltransferase, EC 2.3.1.51
   fa3coa + 1-isopentadecanoyl-sn-glycerol 3-phosphate => H+ + CoA + 1,2-diisopentadecanoyl-sn-glycerol 3-phosphate  (cytosol)
   Genes: KDHFCO_00630

20. anteisopentadecanoyl-1-acylglycerol-3-phosphate O-acyltransferase, EC 2.3.1.51
   fa4coa + 1-anteisopentadecanoyl-sn-glycerol 3-phosphate => H+ + CoA + 1,2-dianteisopentadecanoyl-sn-glycerol 3-phosphate  (cytosol)
   Genes: KDHFCO_00630

21. isohexadecanoyl-1-acylglycerol-3-phosphate O-acyltransferase, EC 2.3.1.51
   fa6coa + 1-isohexadecanoyl-sn-glycerol 3-phosphate => H+ + CoA + 1,2-diisohexadecanoyl-sn-glycerol 3-phosphate  (cytosol)
   Genes: KDHFCO_00630

Genes: KDHFCO_10255, KDHFCO_00630